One subsystem of Path2Models BMID000000141777, a genome-scale metabolic model of Rhizobium sp. (strain NGR234): 16 reactions and 21 genes.
The model assigns no subsystems; reactions are grouped by the KEGG pathway of their KEGG reaction, so a group may be only a fragment of its pathway. Arrows are two-way because the pipeline did not curate directions.

- H2O + trans-dienelactone ⇌ H(+) + maleylacetate in the intracellular. 4-carboxymethylenebut-2-en-4-olide lactonohydrolase (EC 3.1.1.45), encoded by NGR_c03800 or MetaCyc_GBYN_379_MONOMER.
- H2O + 4-carboxylatomethylenebut-2-en-4-olide ⇌ H(+) + maleylacetate in the intracellular. 4-Carboxymethylenebut-2-en-4-olide lactonohydrolase (EC 3.1.1.45), encoded by NGR_c03800 or MetaCyc_GBYN_379_MONOMER.
- 2 H(+) + 2-chloro-cis,cis-muconate(2-) ⇌ 3-chlorocatechol + dioxygen in the intracellular. catechol:oxygen 1,2-oxidoreductase (EC 1.13.11.1), encoded by NGR_b05930.
- H(+) + 2,3,5-trichloro-cis,cis-muconate(2-) ⇌ dioxygen + 3,4,6-trichlorocatechol in the intracellular. catechol:oxygen 1,2-oxidoreductase (EC 1.13.11.1), encoded by NGR_b05930.
- H(+) + NADH(2-) + benzene + dioxygen ⇌ cis-1,2-dihydrobenzene-1,2-diol + NAD(+) in the intracellular. benzene,NADH:oxygene 1,2-oxidoreductase (EC 1.14.12.3), encoded by NGR_b07640 or NGR_b16350 or NGR_b17090 or NGR_b17100 or NGR_b23540 or NGR_c04050.
- H2O + Cl(-) + 5-chlorohydroxyquinol + 2 NAD(+) ⇌ H(+) + 2 NADH(2-) + 2,5-dichloro-p-quinol + dioxygen in the intracellular. R05446 (EC 1.14.13.-), encoded by NGR_b07640 or NGR_b16350 or NGR_b17090 or NGR_b23540 or NGR_c04050.
- H(+) + NADH(2-) + 2,5-dichloro-p-quinol ⇌ 2,5-dichloro-2,5-cyclohexadiene-1,4-diol + NAD(+) in the intracellular. 2,5-dichloro-2,5-cyclohexadiene-1,4-diol:NAD+ oxidoreductase (EC 1.1.1.-, 1.3.1.-), encoded by MetaCyc_GBYN_4117_MONOMER or MetaCyc_GBYN_1589_MONOMER.
- H(+) + 5-Chloro-2-hydroxymuconic semialdehyde ⇌ 4-chlorocatechol + dioxygen in the intracellular. R05406 (EC 1.13.11.2), encoded by NGR_b20130.
- 2 H(+) + 3-chloro-cis,cis-muconate(2-) ⇌ 4-chlorocatechol + dioxygen in the intracellular. R04258 (EC 1.13.11.1), encoded by NGR_b05930.
- H(+) + tetrachloro-cis,cis-muconate(2-) ⇌ dioxygen + tetrachlorocatechol in the intracellular. tetrachlorocatechol:oxygen 1,2-oxidoreductase (EC 1.13.11.1), encoded by NGR_b05930.
- H(+) + glycolate + Cl(-) ⇌ chloroacetate + H2O in the intracellular. Chloroacetic acid halidohydrolase (EC 3.8.1.10, 3.8.1.2, 3.8.1.3, 3.8.1.9), encoded by NGR_b06290 or NGR_b06620 or NGR_c05550 or NGR_c06140 or NGR_c06220 or NGR_c07220 or MetaCyc_GBYN_613_MONOMER or MetaCyc_GBYN_721_MONOMER or MetaCyc_GBYN_4353_MONOMER.
- H2O + 2,5-dichloro-trans-dienelactone ⇌ H(+) + 2,5-dichloro-4-oxohex-2-enedioate(2-) in the intracellular. 4-carboxymethylenebut-2-en-4-olide lactonohydrolase (EC 3.1.1.45), encoded by NGR_c03800.
- H2O + cis-2-chloro-4-carboxylatomethylenebut-2-en-1,4-olide ⇌ H(+) + 2-chloromaleylacetate in the intracellular. R05511 (EC 3.1.1.45), encoded by NGR_c03800.
- H2O + protoanemonin ⇌ H(+) + cis-Acetylacrylate in the intracellular. Protoanemonin lactonohydrolase (EC 3.1.1.45), encoded by NGR_c03800.
- H2O + 2,3,5-Trichlorodienelactone ⇌ H(+) + 2,3,5-trichloromaleylacetic acid in the intracellular. 2,3,5-trichlorodienelactone lactonohydrolase (EC 3.1.1.45), encoded by NGR_c03800.
- H(+) + 3-chloro-cis,cis-muconate(2-) ⇌ (2-chloro-5-oxo-2,5-dihydro-2-furyl)acetate in the intracellular. 2-Chloro-2,5-dihydro-5-oxofuran-2-acetate lyase (decyclizing) (EC 5.5.1.7), no gene assigned.

Genes: NGR_c03800, MetaCyc_GBYN_379_MONOMER, NGR_b05930, NGR_b06290, NGR_b06620, NGR_c05550, NGR_c06140, NGR_c06220, NGR_c07220, MetaCyc_GBYN_613_MONOMER, MetaCyc_GBYN_721_MONOMER, MetaCyc_GBYN_4353_MONOMER, NGR_b07640, NGR_b16350, NGR_b17090, NGR_b17100, NGR_b23540, NGR_c04050, NGR_b20130, MetaCyc_GBYN_4117_MONOMER, MetaCyc_GBYN_1589_MONOMER

Subsystem: Chlorocyclohexane and chlorobenzene degradation